Glycerophospholipid metabolism in Saccharomyces cerevisiae S288C
Subsystem of Model Exported from COBRA Toolbox (hongzhonglu/yeast_GEM_multi_omics_analysis), a genome-scale metabolic model of Saccharomyces cerevisiae S288C. It holds 130 reactions and 20 genes.

- dihydroxyacetone phosphate + H+ + NADH -> glycerol 3-phosphate + NAD in the cytoplasm. glycerol-3-phosphate dehydrogenase (NAD), encoded by GPD2 [YOL059W].
- CTP + H+ + O-phosphoethanolamine -> CDP-ethanolamine + diphosphate in the cytoplasm. phosphoethanolamine cytidyltransferase, encoded by ECT1 [YGR007W].
- H+ + NADPH + acylglycerone phosphate (16:0) -> NADP(+) + 1-acyl-sn-glycerol 3-phosphate (16:0) in the cytoplasm. acyl dhap reductase (16:0), ER membrane, encoded by AYR1 [YIL124W].
- H+ + NADPH + acylglycerone phosphate (16:1) -> NADP(+) + 1-acyl-sn-glycerol 3-phosphate (16:1) in the cytoplasm. acyl dhap reductase (16:1), ER membrane, encoded by AYR1 [YIL124W].
- H+ + NADPH + acylglycerone phosphate (18:0) -> NADP(+) + 1-acyl-sn-glycerol 3-phosphate (18:0) in the cytoplasm. acyl dhap reductase (18:0), ER membrane, encoded by AYR1 [YIL124W].
- H+ + NADPH + acylglycerone phosphate (18:1) -> NADP(+) + 1-acyl-sn-glycerol 3-phosphate (18:1) in the cytoplasm. acyl dhap reductase (18:1), ER membrane, encoded by AYR1 [YIL124W].
- H+ + acylglycerone phosphate (16:0) + NADPH -> 1-acyl-sn-glycerol 3-phosphate (16:0) + NADP(+) in the cytoplasm. acyl dhap reductase (16:0), lipid particle, encoded by AYR1 [YIL124W].
- H+ + acylglycerone phosphate (16:1) + NADPH -> 1-acyl-sn-glycerol 3-phosphate (16:1) + NADP(+) in the cytoplasm. acyl dhap reductase (16:1), lipid particle, encoded by AYR1 [YIL124W].
- H+ + acylglycerone phosphate (18:0) + NADPH -> 1-acyl-sn-glycerol 3-phosphate (18:0) + NADP(+) in the cytoplasm. acyl dhap reductase (18:0), lipid particle, encoded by AYR1 [YIL124W].
- H+ + acylglycerone phosphate (18:1) + NADPH -> 1-acyl-sn-glycerol 3-phosphate (18:1) + NADP(+) in the cytoplasm. acyl dhap reductase (18:1), lipid particle, encoded by AYR1 [YIL124W].
- phosphatidate (1-16:0, 2-16:1) + CTP + H+ <-> diphosphate + CDP-diacylglycerol (1-16:0, 2-16:1) in the cytoplasm. CDP-diacylglycerol synthase (1-16:0, 2-16:1), mitochondrial membrane, encoded by CDS1 [YBR029C].
- CDP-diacylglycerol (1-16:0, 2-16:1) + phosphatidylglycerol (1-16:0, 2-16:1) -> 2 H+ + CMP + cardiolipin (1-16:0, 2-16:1, 3-16:0, 4-16:1) in the cytoplasm. CL synthase (1-16:0, 2-16:1, 3-16:0, 4-16:1), mitochondrial membrane, encoded by CRD1 [YDL142C]. model.S(1588,1240) curated (PR #222)
- H2O + cardiolipin (1-16:0, 2-16:1, 3-16:0, 4-16:1) -> H+ + palmitate + monolysocardiolipin (1-16:0, 2-16:1, 4-16:1) in the cytoplasm. CL (1-16:0, 2-16:1, 3-16:0, 4-16:1) phospholipase (3-position), mitochondrial membrane, encoded by CLD1 [YGR110W].
- CTP + H+ + phosphatidate (1-16:1, 2-16:1) <-> diphosphate + CDP-diacylglycerol (1-16:1, 2-16:1) in the cytoplasm. CDP-diacylglycerol synthase (1-16:1, 2-16:1), mitochondrial membrane, encoded by CDS1 [YBR029C].
- CTP + H+ + phosphatidate (1-18:0, 2-16:1) <-> diphosphate + CDP-diacylglycerol (1-18:0, 2-16:1) in the cytoplasm. CDP-diacylglycerol synthase (1-18:0, 2-16:1), mitochondrial membrane, encoded by CDS1 [YBR029C].
- CDP-diacylglycerol (1-18:0, 2-16:1) + phosphatidylglycerol (1-16:0, 2-16:1) -> 2 H+ + CMP + cardiolipin (1-18:0, 2-16:1, 3-16:0, 4-16:1) in the cytoplasm. CL synthase (1-18:0, 2-16:1, 3-16:0, 4-16:1), mitochondrial membrane, encoded by CRD1 [YDL142C]. model.S(1588,1252) curated (PR #222)
- H2O + cardiolipin (1-18:0, 2-16:1, 3-16:0, 4-16:1) -> H+ + palmitate + monolysocardiolipin (1-18:0, 2-16:1, 4-16:1) in the cytoplasm. CL (1-18:0, 2-16:1, 3-16:0, 4-16:1) phospholipase (3-position), mitochondrial membrane, encoded by CLD1 [YGR110W].
- monolysocardiolipin (1-18:0, 2-16:1, 4-16:1) + phosphatidylcholine (1-18:0, 2-18:1) <-> cardiolipin (1-18:0, 2-16:1, 3-18:1, 4-16:1) + 1-acylglycerophosphocholine (18:0) in the cytoplasm. MLCL (1-18:0, 2-16:1, 4-16:1):PC (1-18:0, 2-18:1) acyltransferase, mitochondrial membrane, encoded by TAZ1 [YPR140W].
- 1-acylglycerophosphocholine (18:0) + palmitoleoyl-CoA(4-) -> phosphatidylcholine (1-18:0, 2-16:1) + CoA in the cytoplasm. lysoPC acyltransferase (1-18:0, 2-16:1), mitochondrial membrane, no gene assigned.
- 1-acylglycerophosphocholine (18:0) + oleoyl-CoA -> phosphatidylcholine (1-18:0, 2-18:1) + CoA in the cytoplasm. lysoPC acyltransferase (1-18:0, 2-18:1), mitochondrial membrane, no gene assigned.
- CTP + H+ + phosphatidate (1-18:1, 2-16:1) <-> diphosphate + CDP-diacylglycerol (1-18:1, 2-16:1) in the cytoplasm. CDP-diacylglycerol synthase (1-18:1, 2-16:1), mitochondrial membrane, encoded by CDS1 [YBR029C].
- CTP + H+ + phosphatidate (1-16:0, 2-18:1) <-> diphosphate + CDP-diacylglycerol (1-16:0, 2-18:1) in the cytoplasm. CDP-diacylglycerol synthase (1-16:0, 2-18:1), mitochondrial membrane, encoded by CDS1 [YBR029C].
- CTP + H+ + phosphatidate (1-16:1, 2-18:1) <-> diphosphate + CDP-diacylglycerol (1-16:1, 2-18:1) in the cytoplasm. CDP-diacylglycerol synthase (1-16:1, 2-18:1), mitochondrial membrane, encoded by CDS1 [YBR029C].
- CDP-diacylglycerol (1-16:1, 2-18:1) + phosphatidylglycerol (1-16:0, 2-18:1) -> 2 H+ + CMP + cardiolipin (1-16:1, 2-18:1, 3-16:0, 4-18:1) in the cytoplasm. CL synthase (1-16:1, 2-18:1, 3-16:0, 4-18:1), mitochondrial membrane, encoded by CRD1 [YDL142C]. model.S(1588,1274) curated (PR #222)
- monolysocardiolipin (2-18:1, 3-16:0, 4-18:1) + phosphatidylcholine (1-16:0, 2-16:1) <-> cardiolipin (1-16:1, 2-18:1, 3-16:0, 4-18:1) + 1-acylglycerophosphocholine (16:0) in the cytoplasm. MLCL (2-18:1, 3-16:0, 4-18:1):PC (1-16:0, 2-16:1) acyltransferase, mitochondrial membrane, encoded by TAZ1 [YPR140W].
- 1-acylglycerophosphocholine (16:0) + palmitoleoyl-CoA(4-) -> phosphatidylcholine (1-16:0, 2-16:1) + CoA in the cytoplasm. lysoPC acyltransferase (1-16:0, 2-16:1), mitochondrial membrane, no gene assigned.
- 1-acylglycerophosphocholine (16:0) + oleoyl-CoA -> phosphatidylcholine (1-16:0, 2-18:1) + CoA in the cytoplasm. lysoPC acyltransferase (1-16:0, 2-18:1), mitochondrial membrane, no gene assigned.
- phosphatidyl-L-serine (1-16:0, 2-16:1) -> CO2 + phosphatidylethanolamine (1-16:0, 2-16:1) in the cytoplasm. PS decarboxylase (1-16:0, 2-16:1), mitochondrial membrane, encoded by PSD1 [YNL169C]. model.S(1588,1156) curated (PR #222)
- phosphatidyl-L-serine (1-16:1, 2-16:1) -> CO2 + phosphatidylethanolamine (1-16:1, 2-16:1) in the cytoplasm. PS decarboxylase (1-16:1, 2-16:1), mitochondrial membrane, encoded by PSD1 [YNL169C]. model.S(1588,1157) curated (PR #222)
- phosphatidyl-L-serine (1-18:0, 2-16:1) -> CO2 + phosphatidylethanolamine (1-18:0, 2-16:1) in the cytoplasm. PS decarboxylase (1-18:0, 2-16:1), mitochondrial membrane, encoded by PSD1 [YNL169C]. model.S(1588,1158) curated (PR #222)
- phosphatidyl-L-serine (1-16:0, 2-18:1) -> CO2 + phosphatidylethanolamine (1-16:0, 2-18:1) in the cytoplasm. PS decarboxylase (1-16:0, 2-18:1), mitochondrial membrane, encoded by PSD1 [YNL169C]. model.S(1588,1160) curated (PR #222)
- H+ + diglyceride (1-16:0, 2-16:1) + CTP -> phosphatidate (1-16:0, 2-16:1) + CDP in the cytoplasm. DAG kinase (1-16:0, 2-16:1), ER membrane, encoded by DGK1 [YOR311C]. model.S(1281,1204) curated (PR #222)
- H+ + phosphatidate (1-16:0, 2-16:1) + CTP <-> diphosphate + CDP-diacylglycerol (1-16:0, 2-16:1) in the cytoplasm. CDP-diacylglycerol synthase (1-16:0, 2-16:1), ER membrane, encoded by CDS1 [YBR029C].
- CDP-diacylglycerol (1-16:0, 2-16:1) + L-serine -> 2 H+ + CMP + phosphatidyl-L-serine (1-16:0, 2-16:1) in the cytoplasm. PS synthase (1-16:0, 2-16:1), ER membrane, encoded by CHO1 [YER026C]. model.S(1281,1138) curated (PR #222)
- H+ + diglyceride (1-16:1, 2-16:1) + CTP -> phosphatidate (1-16:1, 2-16:1) + CDP in the cytoplasm. DAG kinase (1-16:1, 2-16:1), ER membrane, encoded by DGK1 [YOR311C]. model.S(1281,1205) curated (PR #222)
- H+ + phosphatidate (1-16:1, 2-16:1) + CTP <-> diphosphate + CDP-diacylglycerol (1-16:1, 2-16:1) in the cytoplasm. CDP-diacylglycerol synthase (1-16:1, 2-16:1), ER membrane, encoded by CDS1 [YBR029C].
- CDP-diacylglycerol (1-16:1, 2-16:1) + L-serine -> 2 H+ + CMP + phosphatidyl-L-serine (1-16:1, 2-16:1) in the cytoplasm. PS synthase (1-16:1, 2-16:1), ER membrane, encoded by CHO1 [YER026C]. model.S(1281,1139) curated (PR #222)
- H+ + diglyceride (1-18:0, 2-16:1) + CTP -> phosphatidate (1-18:0, 2-16:1) + CDP in the cytoplasm. DAG kinase (1-18:0, 2-16:1), ER membrane, encoded by DGK1 [YOR311C]. model.S(1281,1206) curated (PR #222)
- H+ + phosphatidate (1-18:0, 2-16:1) + CTP <-> diphosphate + CDP-diacylglycerol (1-18:0, 2-16:1) in the cytoplasm. CDP-diacylglycerol synthase (1-18:0, 2-16:1), ER membrane, encoded by CDS1 [YBR029C].
- CDP-diacylglycerol (1-18:0, 2-16:1) + L-serine -> 2 H+ + CMP + phosphatidyl-L-serine (1-18:0, 2-16:1) in the cytoplasm. PS synthase (1-18:0, 2-16:1), ER membrane, encoded by CHO1 [YER026C]. model.S(1281,1140) curated (PR #222)
- H+ + diglyceride (1-18:1, 2-16:1) + CTP -> phosphatidate (1-18:1, 2-16:1) + CDP in the cytoplasm. DAG kinase (1-18:1, 2-16:1), ER membrane, encoded by DGK1 [YOR311C]. model.S(1281,1207) curated (PR #222)
- H+ + phosphatidate (1-18:1, 2-16:1) + CTP <-> diphosphate + CDP-diacylglycerol (1-18:1, 2-16:1) in the cytoplasm. CDP-diacylglycerol synthase (1-18:1, 2-16:1), ER membrane, encoded by CDS1 [YBR029C].
- CDP-diacylglycerol (1-18:1, 2-16:1) + L-serine -> 2 H+ + CMP + phosphatidyl-L-serine (1-18:1, 2-16:1) in the cytoplasm. PS synthase (1-18:1, 2-16:1), ER membrane, encoded by CHO1 [YER026C]. model.S(1281,1141) curated (PR #222)
- H+ + diglyceride (1-16:0, 2-18:1) + CTP -> phosphatidate (1-16:0, 2-18:1) + CDP in the cytoplasm. DAG kinase (1-16:0, 2-18:1), ER membrane, encoded by DGK1 [YOR311C]. model.S(1281,1208) curated (PR #222)
- H+ + phosphatidate (1-16:0, 2-18:1) + CTP <-> diphosphate + CDP-diacylglycerol (1-16:0, 2-18:1) in the cytoplasm. CDP-diacylglycerol synthase (1-16:0, 2-18:1), ER membrane, encoded by CDS1 [YBR029C].
- CDP-diacylglycerol (1-16:0, 2-18:1) + L-serine -> 2 H+ + CMP + phosphatidyl-L-serine (1-16:0, 2-18:1) in the cytoplasm. PS synthase (1-16:0, 2-18:1), ER membrane, encoded by CHO1 [YER026C]. model.S(1281,1142) curated (PR #222)
- H+ + diglyceride (1-16:1, 2-18:1) + CTP -> phosphatidate (1-16:1, 2-18:1) + CDP in the cytoplasm. DAG kinase (1-16:1, 2-18:1), ER membrane, encoded by DGK1 [YOR311C]. model.S(1281,1209) curated (PR #222)
- H+ + phosphatidate (1-16:1, 2-18:1) + CTP <-> diphosphate + CDP-diacylglycerol (1-16:1, 2-18:1) in the cytoplasm. CDP-diacylglycerol synthase (1-16:1, 2-18:1), ER membrane, encoded by CDS1 [YBR029C].
- CDP-diacylglycerol (1-16:1, 2-18:1) + L-serine -> 2 H+ + CMP + phosphatidyl-L-serine (1-16:1, 2-18:1) in the cytoplasm. PS synthase (1-16:1, 2-18:1), ER membrane, encoded by CHO1 [YER026C]. model.S(1281,1143) curated (PR #222)
- H+ + diglyceride (1-18:0, 2-18:1) + CTP -> phosphatidate (1-18:0, 2-18:1) + CDP in the cytoplasm. DAG kinase (1-18:0, 2-18:1), ER membrane, encoded by DGK1 [YOR311C]. model.S(1281,1210) curated (PR #222)
- H+ + phosphatidate (1-18:0, 2-18:1) + CTP <-> diphosphate + CDP-diacylglycerol (1-18:0, 2-18:1) in the cytoplasm. CDP-diacylglycerol synthase (1-18:0, 2-18:1), ER membrane, encoded by CDS1 [YBR029C].
- CDP-diacylglycerol (1-18:0, 2-18:1) + L-serine -> 2 H+ + CMP + phosphatidyl-L-serine (1-18:0, 2-18:1) in the cytoplasm. PS synthase (1-18:0, 2-18:1), ER membrane, encoded by CHO1 [YER026C]. model.S(1281,1144) curated (PR #222)
- H+ + diglyceride (1-18:1, 2-18:1) + CTP -> phosphatidate (1-18:1, 2-18:1) + CDP in the cytoplasm. DAG kinase (1-18:1, 2-18:1), ER membrane, encoded by DGK1 [YOR311C]. model.S(1281,1211) curated (PR #222)
- H+ + phosphatidate (1-18:1, 2-18:1) + CTP <-> diphosphate + CDP-diacylglycerol (1-18:1, 2-18:1) in the cytoplasm. CDP-diacylglycerol synthase (1-18:1, 2-18:1), ER membrane, encoded by CDS1 [YBR029C].
- CDP-diacylglycerol (1-18:1, 2-18:1) + L-serine -> 2 H+ + CMP + phosphatidyl-L-serine (1-18:1, 2-18:1) in the cytoplasm. PS synthase (1-18:1, 2-18:1), ER membrane, encoded by CHO1 [YER026C]. model.S(1281,1145) curated (PR #222)
- diglyceride (1-16:0, 2-16:1) + CDP-ethanolamine -> H+ + CMP + phosphatidylethanolamine (1-16:0, 2-16:1) in the cytoplasm. ethanolaminephosphotransferase (1-16:0, 2-16:1), ER membrane, encoded by EPT1 [YHR123W].
- phosphatidylethanolamine (1-16:0, 2-16:1) + S-adenosyl-L-methionine -> H+ + S-adenosyl-L-homocysteine + phosphatidyl-N-methylethanolamine (1-16:0, 2-16:1) in the cytoplasm. PE methyltransferase (1-16:0, 2-16:1), ER membrane, encoded by CHO2 [YGR157W] or OPI3 [YJR073C].
- S-adenosyl-L-methionine + phosphatidyl-N-methylethanolamine (1-16:0, 2-16:1) -> H+ + S-adenosyl-L-homocysteine + phosphatidyl-N,N-dimethylethanolamine (1-16:0, 2-16:1) in the cytoplasm. phosphatidyl-N-methylethanolamine methyltransferase (1-16:0, 2-16:1), ER membrane, encoded by OPI3 [YJR073C].
- S-adenosyl-L-methionine + phosphatidyl-N,N-dimethylethanolamine (1-16:0, 2-16:1) -> H+ + S-adenosyl-L-homocysteine + phosphatidylcholine (1-16:0, 2-16:1) in the cytoplasm. phosphatidyl-N,N-dimethylethanolamine methyltransferase (1-16:0, 2-16:1), ER membrane, encoded by OPI3 [YJR073C].
- diglyceride (1-16:1, 2-16:1) + CDP-ethanolamine -> H+ + CMP + phosphatidylethanolamine (1-16:1, 2-16:1) in the cytoplasm. ethanolaminephosphotransferase (1-16:1, 2-16:1), ER membrane, encoded by EPT1 [YHR123W].
- S-adenosyl-L-methionine + phosphatidylethanolamine (1-16:1, 2-16:1) -> H+ + S-adenosyl-L-homocysteine + phosphatidyl-N-methylethanolamine (1-16:1, 2-16:1) in the cytoplasm. PE methyltransferase (1-16:1, 2-16:1), ER membrane, encoded by CHO2 [YGR157W] or OPI3 [YJR073C].
- S-adenosyl-L-methionine + phosphatidyl-N-methylethanolamine (1-16:1, 2-16:1) -> H+ + S-adenosyl-L-homocysteine + phosphatidyl-N,N-dimethylethanolamine (1-16:1, 2-16:1) in the cytoplasm. phosphatidyl-N-methylethanolamine methyltransferase (1-16:1, 2-16:1), ER membrane, encoded by OPI3 [YJR073C].
- S-adenosyl-L-methionine + phosphatidyl-N,N-dimethylethanolamine (1-16:1, 2-16:1) -> H+ + S-adenosyl-L-homocysteine + phosphatidylcholine (1-16:1, 2-16:1) in the cytoplasm. phosphatidyl-N,N-dimethylethanolamine methyltransferase (1-16:1, 2-16:1), ER membrane, encoded by OPI3 [YJR073C].
- diglyceride (1-18:0, 2-16:1) + CDP-ethanolamine -> H+ + CMP + phosphatidylethanolamine (1-18:0, 2-16:1) in the cytoplasm. ethanolaminephosphotransferase (1-18:0, 2-16:1), ER membrane, encoded by EPT1 [YHR123W].
- S-adenosyl-L-methionine + phosphatidylethanolamine (1-18:0, 2-16:1) -> H+ + S-adenosyl-L-homocysteine + phosphatidyl-N-methylethanolamine (1-18:0, 2-16:1) in the cytoplasm. PE methyltransferase (1-18:0, 2-16:1), ER membrane, encoded by CHO2 [YGR157W] or OPI3 [YJR073C].
- S-adenosyl-L-methionine + phosphatidyl-N-methylethanolamine (1-18:0, 2-16:1) -> H+ + S-adenosyl-L-homocysteine + phosphatidyl-N,N-dimethylethanolamine (1-18:0, 2-16:1) in the cytoplasm. phosphatidyl-N-methylethanolamine methyltransferase (1-18:0, 2-16:1), ER membrane, encoded by OPI3 [YJR073C].
- S-adenosyl-L-methionine + phosphatidyl-N,N-dimethylethanolamine (1-18:0, 2-16:1) -> H+ + S-adenosyl-L-homocysteine + phosphatidylcholine (1-18:0, 2-16:1) in the cytoplasm. phosphatidyl-N,N-dimethylethanolamine methyltransferase (1-18:0, 2-16:1), ER membrane, encoded by OPI3 [YJR073C].
- diglyceride (1-18:1, 2-16:1) + CDP-ethanolamine -> H+ + CMP + phosphatidylethanolamine (1-18:1, 2-16:1) in the cytoplasm. ethanolaminephosphotransferase (1-18:1, 2-16:1), ER membrane, encoded by EPT1 [YHR123W].
- S-adenosyl-L-methionine + phosphatidylethanolamine (1-18:1, 2-16:1) -> H+ + S-adenosyl-L-homocysteine + phosphatidyl-N-methylethanolamine (1-18:1, 2-16:1) in the cytoplasm. PE methyltransferase (1-18:1, 2-16:1), ER membrane, encoded by CHO2 [YGR157W] or OPI3 [YJR073C].
- diglyceride (1-16:0, 2-18:1) + CDP-ethanolamine -> H+ + CMP + phosphatidylethanolamine (1-16:0, 2-18:1) in the cytoplasm. ethanolaminephosphotransferase (1-16:0, 2-18:1), ER membrane, encoded by EPT1 [YHR123W].
- S-adenosyl-L-methionine + phosphatidylethanolamine (1-16:0, 2-18:1) -> H+ + S-adenosyl-L-homocysteine + phosphatidyl-N-methylethanolamine (1-16:0, 2-18:1) in the cytoplasm. PE methyltransferase (1-16:0, 2-18:1), ER membrane, encoded by CHO2 [YGR157W] or OPI3 [YJR073C].
- S-adenosyl-L-methionine + phosphatidyl-N-methylethanolamine (1-16:0, 2-18:1) -> H+ + S-adenosyl-L-homocysteine + phosphatidyl-N,N-dimethylethanolamine (1-16:0, 2-18:1) in the cytoplasm. phosphatidyl-N-methylethanolamine methyltransferase (1-16:0, 2-18:1), ER membrane, encoded by OPI3 [YJR073C].
- S-adenosyl-L-methionine + phosphatidyl-N,N-dimethylethanolamine (1-16:0, 2-18:1) -> H+ + S-adenosyl-L-homocysteine + phosphatidylcholine (1-16:0, 2-18:1) in the cytoplasm. phosphatidyl-N,N-dimethylethanolamine methyltransferase (1-16:0, 2-18:1), ER membrane, encoded by OPI3 [YJR073C].
- diglyceride (1-16:1, 2-18:1) + CDP-ethanolamine -> H+ + CMP + phosphatidylethanolamine (1-16:1, 2-18:1) in the cytoplasm. ethanolaminephosphotransferase (1-16:1, 2-18:1), ER membrane, encoded by EPT1 [YHR123W].
- S-adenosyl-L-methionine + phosphatidylethanolamine (1-16:1, 2-18:1) -> H+ + S-adenosyl-L-homocysteine + phosphatidyl-N-methylethanolamine (1-16:1, 2-18:1) in the cytoplasm. PE methyltransferase (1-16:1, 2-18:1), ER membrane, encoded by CHO2 [YGR157W] or OPI3 [YJR073C].
- diglyceride (1-18:0, 2-18:1) + CDP-ethanolamine -> H+ + CMP + phosphatidylethanolamine (1-18:0, 2-18:1) in the cytoplasm. ethanolaminephosphotransferase (1-18:0, 2-18:1), ER membrane, encoded by EPT1 [YHR123W].
- S-adenosyl-L-methionine + phosphatidylethanolamine (1-18:0, 2-18:1) -> H+ + S-adenosyl-L-homocysteine + phosphatidyl-N-methylethanolamine (1-18:0, 2-18:1) in the cytoplasm. PE methyltransferase (1-18:0, 2-18:1), ER membrane, encoded by CHO2 [YGR157W] or OPI3 [YJR073C].
- diglyceride (1-18:1, 2-18:1) + CDP-ethanolamine -> H+ + CMP + phosphatidylethanolamine (1-18:1, 2-18:1) in the cytoplasm. ethanolaminephosphotransferase (1-18:1, 2-18:1), ER membrane, encoded by EPT1 [YHR123W].
- S-adenosyl-L-methionine + phosphatidylethanolamine (1-18:1, 2-18:1) -> H+ + S-adenosyl-L-homocysteine + phosphatidyl-N-methylethanolamine (1-18:1, 2-18:1) in the cytoplasm. PE methyltransferase (1-18:1, 2-18:1), ER membrane, encoded by CHO2 [YGR157W] or OPI3 [YJR073C].
- diglyceride (1-16:0, 2-16:1) + CDP-choline -> H+ + CMP + phosphatidylcholine (1-16:0, 2-16:1) in the cytoplasm. cholinephosphotransferase (1-16:0, 2-16:1), ER membrane, encoded by EPT1 [YHR123W] or CPT1 [YNL130C].
- diglyceride (1-16:1, 2-16:1) + CDP-choline -> H+ + CMP + phosphatidylcholine (1-16:1, 2-16:1) in the cytoplasm. cholinephosphotransferase (1-16:1, 2-16:1), ER membrane, encoded by EPT1 [YHR123W] or CPT1 [YNL130C].
- diglyceride (1-18:0, 2-16:1) + CDP-choline -> H+ + CMP + phosphatidylcholine (1-18:0, 2-16:1) in the cytoplasm. cholinephosphotransferase (1-18:0, 2-16:1), ER membrane, encoded by EPT1 [YHR123W] or CPT1 [YNL130C].
- diglyceride (1-18:1, 2-16:1) + CDP-choline -> H+ + CMP + phosphatidylcholine (1-18:1, 2-16:1) in the cytoplasm. cholinephosphotransferase (1-18:1, 2-16:1), ER membrane, encoded by EPT1 [YHR123W] or CPT1 [YNL130C].
- diglyceride (1-16:0, 2-18:1) + CDP-choline -> H+ + CMP + phosphatidylcholine (1-16:0, 2-18:1) in the cytoplasm. cholinephosphotransferase (1-16:0, 2-18:1), ER membrane, encoded by EPT1 [YHR123W] or CPT1 [YNL130C].
- diglyceride (1-16:1, 2-18:1) + CDP-choline -> H+ + CMP + phosphatidylcholine (1-16:1, 2-18:1) in the cytoplasm. cholinephosphotransferase (1-16:1, 2-18:1), ER membrane, encoded by EPT1 [YHR123W] or CPT1 [YNL130C].
- diglyceride (1-18:0, 2-18:1) + CDP-choline -> H+ + CMP + phosphatidylcholine (1-18:0, 2-18:1) in the cytoplasm. cholinephosphotransferase (1-18:0, 2-18:1), ER membrane, encoded by EPT1 [YHR123W] or CPT1 [YNL130C].
- diglyceride (1-18:1, 2-18:1) + CDP-choline -> H+ + CMP + phosphatidylcholine (1-18:1, 2-18:1) in the cytoplasm. cholinephosphotransferase (1-18:1, 2-18:1), ER membrane, encoded by EPT1 [YHR123W] or CPT1 [YNL130C].
- 3-(3-sn-phosphatidyl)-sn-glycerol 1-phosphate (1-16:0, 2-16:1) + H2O -> 2 H+ + phosphatidylglycerol (1-16:0, 2-16:1) + phosphate in the cytoplasm. PGP phosphatase (1-16:0, 2-16:1), mitochondrial membrane, encoded by GEP4 [YHR100C]. model.S(1588,1234) curated (PR #222)
- 3-(3-sn-phosphatidyl)-sn-glycerol 1-phosphate (1-16:1, 2-16:1) + H2O -> 2 H+ + phosphate + phosphatidylglycerol (1-16:1, 2-16:1) in the cytoplasm. PGP phosphatase (1-16:1, 2-16:1), mitochondrial membrane, encoded by GEP4 [YHR100C]. model.S(1588,1235) curated (PR #222)
- 3-(3-sn-phosphatidyl)-sn-glycerol 1-phosphate (1-18:0, 2-16:1) + H2O -> 2 H+ + phosphate + phosphatidylglycerol (1-18:0, 2-16:1) in the cytoplasm. PGP phosphatase (1-18:0, 2-16:1), mitochondrial membrane, encoded by GEP4 [YHR100C]. model.S(1588,1236) curated (PR #222)
- 3-(3-sn-phosphatidyl)-sn-glycerol 1-phosphate (1-18:1, 2-16:1) + H2O -> 2 H+ + phosphate + phosphatidylglycerol (1-18:1, 2-16:1) in the cytoplasm. PGP phosphatase (1-18:1, 2-16:1), mitochondrial membrane, encoded by GEP4 [YHR100C]. model.S(1588,1237) curated (PR #222)
- H2O + phosphatidylglycerol (1-18:1, 2-16:1) -> 2 H+ + glycerol 3-phosphate + diglyceride (1-18:1, 2-16:1) in the cytoplasm. PG phospholipase C (1-18:1, 2-16:1), mitochondrial membrane, encoded by PGC1 [YPL206C]. model.S(1588,1775) curated (PR #222)
- 3-(3-sn-phosphatidyl)-sn-glycerol 1-phosphate (1-16:0, 2-18:1) + H2O -> 2 H+ + phosphate + phosphatidylglycerol (1-16:0, 2-18:1) in the cytoplasm. PGP phosphatase (1-16:0, 2-18:1), mitochondrial membrane, encoded by GEP4 [YHR100C]. model.S(1588,1238) curated (PR #222)
- 3-(3-sn-phosphatidyl)-sn-glycerol 1-phosphate (1-16:1, 2-18:1) + H2O -> 2 H+ + phosphate + phosphatidylglycerol (1-16:1, 2-18:1) in the cytoplasm. PGP phosphatase (1-16:1, 2-18:1), mitochondrial membrane, encoded by GEP4 [YHR100C]. model.S(1588,1239) curated (PR #222)
- H2O + cardiolipin (1-16:0, 2-16:1, 3-18:0, 4-16:1) -> H+ + palmitate + monolysocardiolipin (2-16:1, 3-18:0, 4-16:1) in the cytoplasm. CL (1-16:0, 2-16:1, 3-18:0, 4-16:1) phospholipase (1-position), mitochondrial membrane, encoded by CLD1 [YGR110W].
- H2O + cardiolipin (1-18:1, 2-16:1, 3-16:0, 4-16:1) -> H+ + palmitate + monolysocardiolipin (1-18:1, 2-16:1, 4-16:1) in the cytoplasm. CL (1-18:1, 2-16:1, 3-16:0, 4-16:1) phospholipase (3-position), mitochondrial membrane, encoded by CLD1 [YGR110W].
- 1-acylglycerophosphocholine (18:1) + palmitoleoyl-CoA(4-) -> phosphatidylcholine (1-18:1, 2-16:1) + CoA in the cytoplasm. lysoPC acyltransferase (1-18:1, 2-16:1), mitochondrial membrane, no gene assigned.
- 1-acylglycerophosphocholine (18:1) + oleoyl-CoA -> phosphatidylcholine (1-18:1, 2-18:1) + CoA in the cytoplasm. lysoPC acyltransferase (1-18:1, 2-18:1), mitochondrial membrane, no gene assigned.
- H2O + phosphatidylethanolamine (1-16:0, 2-16:1) -> H+ + palmitoleate + 1-acylglycerophosphoethanolamine (16:0) in the cytoplasm. PE phospholipase B (1-16:0, 2-16:1), cell envelope, encoded by PLB2 [YMR006C] or PLB1 [YMR008C].
- H2O + 1-acylglycerophosphoethanolamine (16:0) -> H+ + palmitate + sn-glycero-3-phosphoethanolamine in the cytoplasm. LPE phospholipase B (16:0), cell envelope, encoded by PLB2 [YMR006C] or PLB1 [YMR008C].
- H2O + phosphatidylethanolamine (1-16:1, 2-16:1) -> H+ + palmitoleate + 1-acylglycerophosphoethanolamine (16:1) in the cytoplasm. PE phospholipase B (1-16:1, 2-16:1), cell envelope, encoded by PLB2 [YMR006C] or PLB1 [YMR008C].
- H2O + 1-acylglycerophosphoethanolamine (16:1) -> H+ + palmitoleate + sn-glycero-3-phosphoethanolamine in the cytoplasm. LPE phospholipase B (16:1), cell envelope, encoded by PLB2 [YMR006C] or PLB1 [YMR008C].
- H2O + phosphatidylethanolamine (1-18:0, 2-16:1) -> H+ + palmitoleate + 1-acylglycerophosphoethanolamine (18:0) in the cytoplasm. PE phospholipase B (1-18:0, 2-16:1), cell envelope, encoded by PLB2 [YMR006C] or PLB1 [YMR008C].
- H2O + 1-acylglycerophosphoethanolamine (18:0) -> H+ + stearate + sn-glycero-3-phosphoethanolamine in the cytoplasm. LPE phospholipase B (18:0), cell envelope, encoded by PLB2 [YMR006C] or PLB1 [YMR008C].
- H2O + phosphatidylethanolamine (1-18:1, 2-16:1) -> H+ + palmitoleate + 1-acylglycerophosphoethanolamine (18:1) in the cytoplasm. PE phospholipase B (1-18:1, 2-16:1), cell envelope, encoded by PLB2 [YMR006C] or PLB1 [YMR008C].
- H2O + 1-acylglycerophosphoethanolamine (18:1) -> H+ + oleate + sn-glycero-3-phosphoethanolamine in the cytoplasm. LPE phospholipase B (18:1), cell envelope, encoded by PLB2 [YMR006C] or PLB1 [YMR008C].
- H2O + phosphatidylethanolamine (1-16:0, 2-18:1) -> H+ + oleate + 1-acylglycerophosphoethanolamine (16:0) in the cytoplasm. PE phospholipase B (1-16:0, 2-18:1), cell envelope, encoded by PLB2 [YMR006C] or PLB1 [YMR008C].
- H2O + phosphatidylethanolamine (1-16:1, 2-18:1) -> H+ + oleate + 1-acylglycerophosphoethanolamine (16:1) in the cytoplasm. PE phospholipase B (1-16:1, 2-18:1), cell envelope, encoded by PLB2 [YMR006C] or PLB1 [YMR008C].
- H2O + phosphatidylethanolamine (1-18:0, 2-18:1) -> H+ + oleate + 1-acylglycerophosphoethanolamine (18:0) in the cytoplasm. PE phospholipase B (1-18:0, 2-18:1), cell envelope, encoded by PLB2 [YMR006C] or PLB1 [YMR008C].
- H2O + phosphatidylethanolamine (1-18:1, 2-18:1) -> H+ + oleate + 1-acylglycerophosphoethanolamine (18:1) in the cytoplasm. PE phospholipase B (1-18:1, 2-18:1), cell envelope, encoded by PLB2 [YMR006C] or PLB1 [YMR008C].
- H2O + phosphatidyl-L-serine (1-16:0, 2-16:1) -> H+ + palmitoleate + 1-acylglycerophosphoserine (16:0) in the cytoplasm. PS phospholipase B (1-16:0, 2-16:1), cell envelope, encoded by PLB2 [YMR006C] or PLB3 [YOL011W].
- H2O + 1-acylglycerophosphoserine (16:0) -> H+ + palmitate + sn-glycero-3-phosphoserine in the cytoplasm. LPS phospholipase B (16:0), cell envelope, encoded by PLB2 [YMR006C] or PLB3 [YOL011W].
- H2O + phosphatidyl-L-serine (1-16:1, 2-16:1) -> H+ + palmitoleate + 1-acylglycerophosphoserine (16:1) in the cytoplasm. PS phospholipase B (1-16:1, 2-16:1), cell envelope, encoded by PLB2 [YMR006C] or PLB3 [YOL011W].
- H2O + 1-acylglycerophosphoserine (16:1) -> H+ + palmitoleate + sn-glycero-3-phosphoserine in the cytoplasm. LPS phospholipase B (16:1), cell envelope, encoded by PLB2 [YMR006C] or PLB3 [YOL011W].
- H2O + phosphatidyl-L-serine (1-18:0, 2-16:1) -> H+ + palmitoleate + 1-acylglycerophosphoserine (18:0) in the cytoplasm. PS phospholipase B (1-18:0, 2-16:1), cell envelope, encoded by PLB2 [YMR006C] or PLB3 [YOL011W].
- H2O + 1-acylglycerophosphoserine (18:0) -> H+ + stearate + sn-glycero-3-phosphoserine in the cytoplasm. LPS phospholipase B (18:0), cell envelope, encoded by PLB2 [YMR006C] or PLB3 [YOL011W].
- H2O + phosphatidyl-L-serine (1-18:1, 2-16:1) -> H+ + palmitoleate + 1-acylglycerophosphoserine (18:1) in the cytoplasm. PS phospholipase B (1-18:1, 2-16:1), cell envelope, encoded by PLB2 [YMR006C] or PLB3 [YOL011W].
- H2O + 1-acylglycerophosphoserine (18:1) -> H+ + oleate + sn-glycero-3-phosphoserine in the cytoplasm. LPS phospholipase B (18:1), cell envelope, encoded by PLB2 [YMR006C] or PLB3 [YOL011W].
- H2O + phosphatidyl-L-serine (1-16:0, 2-18:1) -> H+ + oleate + 1-acylglycerophosphoserine (16:0) in the cytoplasm. PS phospholipase B (1-16:0, 2-18:1), cell envelope, encoded by PLB2 [YMR006C] or PLB3 [YOL011W].
- H2O + phosphatidyl-L-serine (1-16:1, 2-18:1) -> H+ + oleate + 1-acylglycerophosphoserine (16:1) in the cytoplasm. PS phospholipase B (1-16:1, 2-18:1), cell envelope, encoded by PLB2 [YMR006C] or PLB3 [YOL011W].
- H2O + phosphatidyl-L-serine (1-18:0, 2-18:1) -> H+ + oleate + 1-acylglycerophosphoserine (18:0) in the cytoplasm. PS phospholipase B (1-18:0, 2-18:1), cell envelope, encoded by PLB2 [YMR006C] or PLB3 [YOL011W].
- H2O + phosphatidyl-L-serine (1-18:1, 2-18:1) -> H+ + oleate + 1-acylglycerophosphoserine (18:1) in the cytoplasm. PS phospholipase B (1-18:1, 2-18:1), cell envelope, encoded by PLB2 [YMR006C] or PLB3 [YOL011W].
- 1-phosphatidyl-1D-myo-inositol (1-18:1, 2-16:1) + H2O -> H+ + palmitoleate + 1-acylglycerophosphoinositol (18:1) in the cytoplasm. PI phospholipase B (1-18:1, 2-16:1), cell envelope, encoded by PLB3 [YOL011W].
- 1-phosphatidyl-1D-myo-inositol (1-16:0, 2-18:1) + H2O -> H+ + oleate + 1-acylglycerophosphoinositol (16:0) in the cytoplasm. PI phospholipase B (1-16:0, 2-18:1), cell envelope, encoded by PLB3 [YOL011W].
- H2O + 1-acylglycerophosphoinositol (16:0) -> 2 H+ + palmitate + 1-(sn-glycero-3-phospho)-1D-myo-inositol in the cytoplasm. LPI phospholipase B (16:0), cell envelope, encoded by PLB3 [YOL011W]. model.S(600,1752) curated (PR #222)
- H+ + H2O + phosphatidylcholine (1-16:1, 2-18:1) -> choline + phosphatidate (1-16:1, 2-18:1) in the cytoplasm. PC phospholipase D (1-16:1, 2-18:1), cell envelope, encoded by SPO14 [YKR031C]. model.S(600,1783) curated (PR #222)
- H+ + H2O + phosphatidylcholine (1-18:1, 2-18:1) -> choline + phosphatidate (1-18:1, 2-18:1) in the cytoplasm. PC phospholipase D (1-18:1, 2-18:1), cell envelope, encoded by SPO14 [YKR031C]. model.S(600,1785) curated (PR #222)
- monolysocardiolipin (2-16:1, 3-16:1, 4-16:1) + phosphatidylcholine (1-16:1, 2-18:1) <-> cardiolipin (1-18:1, 2-16:1, 3-16:1, 4-16:1) + 1-acylglycerophosphocholine (16:1) in the cytoplasm. MLCL (2-16:1, 3-16:1, 4-16:1):PC (1-16:1, 2-18:1) acyltransferase, mitochondrial membrane, encoded by TAZ1 [YPR140W].
- 1-acylglycerophosphocholine (16:1) + palmitoleoyl-CoA(4-) -> phosphatidylcholine (1-16:1, 2-16:1) + CoA in the cytoplasm. lysoPC acyltransferase (1-16:1, 2-16:1), mitochondrial membrane, no gene assigned.
- 1-acylglycerophosphocholine (16:1) + oleoyl-CoA -> phosphatidylcholine (1-16:1, 2-18:1) + CoA in the cytoplasm. lysoPC acyltransferase (1-16:1, 2-18:1), mitochondrial membrane, no gene assigned.

Genes: GPD2, ECT1, AYR1, CDS1, CHO1, PSD1, CHO2, OPI3, DGK1, EPT1, CPT1, GEP4, CRD1, CLD1, TAZ1, PLB2, PLB1, PLB3, PGC1, SPO14